2702.148 (emmamglass/bacterialvaginosis_interactions): One carbon pool by folate
Organism: Gardnerella vaginalis
14 reactions and 9 genes.
The model file names no subsystems; reactions are grouped by the subsystem or pathway that their identifiers have in BiGG, VMH, KEGG or MetaCyc, so a group may be only a fragment of its pathway.
The model names genes by KEGG entries, such as lpil:LIP_0154. These are probably homologs, not this organism's own genes.

1. 5-Formyltetrahydrofolate Cyclo-Ligase (rxn32228_c), EC 6.3.3.2
   5-Formyltetrahydrofolate + ATP => ADP + Phosphate + 5-10-Methenyltetrahydrofolate  (cytosol)
   Genes: lpil:LIP_0154

2. N2-Formyl-N1-(5-phospho-D-ribosyl)glycinamide formyltransferase (rxn35343_c), EC 2.1.2.2
   N-Formyl-GAR + 2 H+ + Tetrahydrofolate <=> 5-10-Methenyltetrahydrofolate + GAR + H2O  (cytosol)
   Genes: gva:HMPREF0424_1029

3. Methenyltetrahydrofolate Cyclohydrolase (rxn35246_c), EC 3.5.4.9
   H+ + 10-Formyltetrahydrofolate <=> H2O + 5-10-Methenyltetrahydrofolate  (cytosol)
   Genes: gva:HMPREF0424_0600

4. Methylenetetrahydrofolate Dehydrogenase (Nadp+) (rxn32777_c), EC 1.5.1.5
   NADPH + 5-10-Methenyltetrahydrofolate <=> NADP + 5-10-Methylenetetrahydrofolate  (cytosol)
   Genes: gva:HMPREF0424_0600

5. 5-Methyltetrahydrofolate:Nad+ Oxidoreductase (rxn35346_c), EC 1.5.1.20
   NADH + H+ + 5-10-Methylenetetrahydrofolate <=> NAD + 5-Methyltetrahydrofolate  (cytosol)
   Genes: gva:HMPREF0424_0933

6. 5,10-methylenetetrahydrofolate reductase (FADH)-(NADP) (rxn31870_c), EC 1.5.1.20
   NADPH + H+ + 5-10-Methylenetetrahydrofolate <=> NADP + 5-Methyltetrahydrofolate  (cytosol)
   Genes: gva:HMPREF0424_0933

7. 10-Formyltetrahydrofolate:L-methionyl-tRNA N-formyltransferase (rxn30128_c), EC 2.1.2.9
   L-Methionyl-tRNA + 10-Formyltetrahydrofolate <=> N-Formylmethionyl-tRNA + H+ + Tetrahydrofolate  (cytosol)
   Genes: tmr:Tmar_0918 or gva:HMPREF0424_0899 or thep:DYI95_004580

8. 5,6,7,8-Tetrahydrofolate:Nadp+ Oxidoreductase (rxn12649_c), EC 1.5.1.3
   Folate + 2 NADPH + 2 H+ <=> 2 NADP + Tetrahydrofolate  (cytosol)
   Genes: gva:HMPREF0424_0405

9. 5,6,7,8-tetrahydrofolate:NADP+ oxidoreductase (rxn30104_c), EC 1.5.1.3
   NADP + Tetrahydrofolate <=> NADPH + H+ + Dihydrofolate  (cytosol)
   Genes: gva:HMPREF0424_0405

10. Dihydrofolate:NAD+ oxidoreductase (rxn01601_c), EC 1.5.1.3
   NAD + Dihydrofolate <=> NADH + H+ + Folate  (cytosol)
   Genes: gva:HMPREF0424_0405

11. 5,6,7,8-Tetrahydrofolate:NAD+ oxidoreductase (rxn14120_c), EC 1.5.1.3
   2 NAD + Tetrahydrofolate <=> 2 NADH + 2 H+ + Folate  (cytosol)
   Genes: gva:HMPREF0424_0405

12. Dihydrofolate:NADP+ oxidoreductase (rxn01602_c), EC 1.5.1.3
   NADP + Dihydrofolate <=> NADPH + H+ + Folate  (cytosol)
   Genes: gva:HMPREF0424_0405

13. 5,6,7,8-Tetrahydrofolate:NAD+ oxidoreductase (rxn32434_c), EC 1.5.1.3
   NADH + H+ + Dihydrofolate <=> NAD + Tetrahydrofolate  (cytosol)
   Genes: gva:HMPREF0424_0405

14. Formate--Tetrahydrofolate Ligase (rxn31923_c), EC 6.3.4.3
   ATP + Formate + Tetrahydrofolate <=> ADP + Phosphate + 10-Formyltetrahydrofolate  (cytosol)
   Genes: gva:HMPREF0424_1261

Genes: tmr:Tmar_0918, gva:HMPREF0424_0899, thep:DYI95_004580, gva:HMPREF0424_1029, lpil:LIP_0154, gva:HMPREF0424_0600, gva:HMPREF0424_0405, gva:HMPREF0424_0933, gva:HMPREF0424_1261